One subsystem of ecoli_k12_genome (kshitijtandon/fisabio-gapseq-workshop), a genome-scale metabolic model of an organism or community that the file does not name: 10 reactions and 12 genes.

1. L-Glutamine amidohydrolase, EC 6.3.5.5, 2.7.2.9
   H2O + L-Glutamine => NH3 + L-Glutamate  (cytosol)
   Genes: NP_414573.1 and NP_414574.1 and NP_416527.1

2. Acetyl-CoA:L-glutamate N-acetyltransferase, EC 2.3.1.1
   L-Glutamate + Acetyl-CoA => H+ + CoA + N-Acetyl-L-glutamate  (cytosol)
   Genes: NP_417295.1

3. ATP:N-acetyl-L-glutamate 5-phosphotransferase, EC 2.7.2.8
   ATP + N-Acetyl-L-glutamate <=> ADP + n-acetylglutamyl-phosphate  (cytosol)
   Genes: NP_418394.3

4. N-acetyl-L-glutamate-5-semialdehyde:NADP+ 5-oxidoreductase (phosphrylating), EC 1.2.1.38
   Phosphate + NADP + 2-Acetamido-5-oxopentanoate <=> H+ + NADPH + n-acetylglutamyl-phosphate  (cytosol)
   Genes: NP_418393.1

5. N2-Acetyl-L-ornithine:2-oxoglutarate aminotransferase, EC 2.6.1.11, 2.6.1.69
   2-Oxoglutarate + N-Acetylornithine <=> L-Glutamate + 2-Acetamido-5-oxopentanoate  (cytosol)
   Genes: NP_416262.1 or NP_417818.1

6. hydrogen-carbonate:L-glutamine amido-ligase (ADP-forming, carbamate-phosphorylating), EC 6.3.5.5, 2.7.2.9
   H2O + 2 ATP + L-Glutamine + H2CO3 => Phosphate + 2 H+ + 2 ADP + L-Glutamate + Carbamoylphosphate  (cytosol)
   Genes: NP_414573.1 and NP_414574.1

7. Carbamoyl-phosphate:L-ornithine carbamoyltransferase, EC 2.1.3.3
   Carbamoylphosphate + Ornithine => Phosphate + H+ + Citrulline  (cytosol)
   Genes: NP_414807.1 or NP_418675.1

8. L-Citrulline:L-aspartate ligase (AMP-forming), EC 6.3.4.5
   ATP + L-Aspartate + Citrulline => PPi + 2 H+ + AMP + L-Argininosuccinate  (cytosol)
   Genes: NP_417640.1

9. 2-(Nomega-L-arginino)succinate arginine-lyase (fumarate-forming), EC 4.3.2.1
   L-Argininosuccinate <=> Fumarate + L-Arginine  (cytosol)
   Genes: NP_418395.1

10. rxn07456, EC 6.3.5.5, 2.7.2.9
   NH3 + 2 ATP + H2CO3 => Phosphate + 2 H+ + 2 ADP + Carbamoylphosphate  (cytosol)
   Genes: NP_414573.1 and NP_414574.1

Subsystem: L-arginine biosynthesis II (acetyl cycle)